# Cardiolipin Biosynthesis CL(a-15:0/16:0/i-19:0/25:0) (SMP0235096)

Organism: Homo sapiens
Category: Metabolite Pathway / Metabolic

## Summary
Cardiolipin (CL) is an important component of the inner mitochondrial membrane where it constitutes about 20% of the total lipid composition. It is essential for the optimal function of numerous enzymes that are involved in mitochondrial energy metabolism (Wikipedia). Cardiolipin biosynthesis occurs mainly in the mitochondria, but there also exists an alternative synthesis route for CDP-diacylglycerol that takes place in the endoplasmic reticulum. This second route may supplement this pathway. All membrane-localized enzymes are coloured dark green in the image. First, dihydroxyacetone phosphate (or glycerone phosphate) from glycolysis is used by the cytosolic enzyme glycerol-3-phosphate dehydrogenase [NAD(+)] to synthesize sn-glycerol 3-phosphate. Second, the mitochondrial outer membrane enzyme glycerol-3-phosphate acyltransferase esterifies an acyl-group to the sn-1 position of sn-glycerol 3-phosphate to form 1-acyl-sn-glycerol 3-phosphate (lysophosphatidic acid or LPA). Third, the enzyme 1-acyl-sn-glycerol-3-phosphate acyltransferase converts LPA into phosphatidic acid (PA or 1,2-diacyl-sn-glycerol 3-phosphate) by esterifying an acyl-group to the sn-2 position of the glycerol backbone. PA is then transferred to the inner mitochondrial membrane to continue cardiolipin synthesis. Fourth, magnesium-dependent phosphatidate cytidylyltransferase catalyzes the conversion of PA into CDP-diacylglycerol. Fifth, CDP-diacylglycerol--glycerol-3-phosphate 3-phosphatidyltransferase synthesizes phosphatidylglycerophosphate (PGP). Sixth, phosphatidylglycerophosphatase and protein-tyrosine phosphatase dephosphorylates PGP to form phosphatidylglycerol (PG). Last, cardiolipin synthase catalyzes the synthesis of cardiolipin by transferring a phosphatidyl group from a second CDP-diacylglycerol to PG. It requires a divalent metal cation cofactor.

## Proteins
Glycerol-3-phosphate dehydrogenase [NAD(+)], cytoplasmic (GPD1, P21695); 1-Acyl-sn-glycerol-3-phosphate acyltransferase epsilon (AGPAT5, Q9NUQ2); Phosphatidate cytidylyltransferase 2 (CDS2, O95674); CDP-diacylglycerol--glycerol-3-phosphate 3-phosphatidyltransferase, mitochondrial (PGS1, Q32NB8); Phosphatidylglycerophosphatase and protein-tyrosine phosphatase 1 (PTPMT1, Q8WUK0); Cardiolipin synthase (CRLS1, Q9UJA2); Glycerol-3-phosphate acyltransferase

## Genes in the diagram
GPAM

## Metabolites
Anteisopentadecanoyl-CoA; Coenzyme A; Cytidine monophosphate; Cytidine triphosphate; Dihydroxyacetone phosphate; Glycerol 3-phosphate; Hydrogen Ion; NAD; NADH; PG(16:0/16:0); Phosphate; Pyrophosphate; Water

## Reactions among these elements
1. Dihydroxyacetone phosphate + NADH => Glycerol 3-phosphate + NAD; catalyst: Glycerol-3-phosphate dehydrogenase [NAD(+)], cytoplasmic (GPD1)

## References
PMID 16678169, PMID 21173190, PMID 22409430, PMID 16460752, PMID 24549054, PMID 7772607, PMID 14702039, PMID 17974005